One subsystem of AGORA2 Escherichia coli 9 1649, a genome-scale metabolic model of Escherichia coli 9 1649, version 2.01: 4 reactions and 6 genes.

1. Adenine Phosphoribosyltransferase, EC 2.4.2.7, 2.4.2.8
   Adenine + 5-Phospho-alpha-D-ribose 1-diphosphate => AMP + Diphosphate  (cytosol)
   Genes: EC91649_RS11650 or WP_000127356.1
   Rhea 16612; KEGG R00190; MetaNetX MNXR95482

2. Guanine Phosphoribosyltransferase, EC 2.4.2.22, 2.4.2.7, 2.4.2.8
   Guanine + 5-Phospho-alpha-D-ribose 1-diphosphate => GMP + Diphosphate  (cytosol)
   Genes: EC91649_RS08915 or EC91649_RS22535
   Rhea 25427; KEGG R01229; MetaNetX MNXR100409

3. Hypoxanthine Phosphoribosyltransferase (Hypoxanthine), EC 2.4.2.8
   Hypoxanthine + 5-Phospho-alpha-D-ribose 1-diphosphate => IMP + Diphosphate  (cytosol)
   Genes: EC91649_RS08915
   Rhea 17976; KEGG R01132; MetaNetX MNXR100752

4. uracil phosphoribosyltransferase, EC 2.4.2.9
   5-Phospho-alpha-D-ribose 1-diphosphate + uracil => Diphosphate + UMP  (cytosol)
   Genes: unknown gene and (WP_001295473.1 or EC91649_RS19795)
   KEGG R00966; MetaNetX MNXR105142

Subsystem: Nucleotide salvage pathway